Unassigned in Pseudomonas stutzeri RCH2
Subsystem of AGORA2 Pseudomonas stutzeri RCH2, a genome-scale metabolic model of Pseudomonas stutzeri RCH2, version 2.01. It holds 6 reactions and 7 genes.
Reactions are grouped by the subsystem they have in other AGORA2 strains.

reaction | equation | compartment | EC | gene rule | PMID
OAADC: Oxaloacetate Decarboxylase | proton + Oxaloacetate => Carbon dioxide + Pyruvate | cytoplasm | 1.1.1.38, 1.1.1.40, 4.1.1.-, 4.1.1.3 | PSEST_RS14505 or PSEST_RS14500 | -
r0318i: Propanoate:CoA ligase (AMP-forming) irreversible | ATP + proton + Propionate => Propinol adenylate + Diphosphate | cytoplasm | - | PSEST_RS10830 or PSEST_RS12965 | -
r0220: Propinol Adenylate:Coa Ligase (AMP-Forming) Ec:6.2.1.17 Ec:6.2.1.1 | Propinol adenylate + Coenzyme A <=> AMP + proton + Propanoyl-CoA | cytoplasm | 6.2.1.17 | PSEST_RS12965 or PSEST_RS10830 | -
r0339: ATP:(R)-Glycerate 3-Phosphotransferase Ec:2.7.1.31 | ATP + D-glycerate => 3-Phospho-D-glycerate + ADP + proton | cytoplasm | 2.7.1.31 | PSEST_RS05740 | -
r0422: Isocitrate:NADP+ Oxidoreductase (Decarboxylating) Ec:1.1.1.42 | Isocitrate + Nicotinamide adenine dinucleotide phosphate <=> oxalatosuccinate(3-) + proton + Nicotinamide adenine dinucleotide phosphate - reduced | cytoplasm | 1.1.1.42 | PSEST_RS09870 or PSEST_RS09875 | -
r0082: Oxalosuccinate:NADP+ Oxidoreductase (Decarboxylating) Ec:1.1.1.42 | oxalatosuccinate(3-) + proton => 2-Oxoglutarate + Carbon dioxide | cytoplasm | 1.1.1.42 | PSEST_RS09875 or PSEST_RS09870 | -